Cardiolipin Biosynthesis CL(13:0/i-14:0/i-21:0/i-21:0) (SMP0197724)

Organism: Homo sapiens
Category: Metabolic

Summary
Cardiolipin (CL) is an important component of the inner mitochondrial membrane where it constitutes about 20% of the total lipid composition. It is essential for the optimal function of numerous enzymes that are involved in mitochondrial energy metabolism (Wikipedia). Cardiolipin biosynthesis occurs mainly in the mitochondria, but there also exists an alternative synthesis route for CDP-diacylglycerol that takes place in the endoplasmic reticulum. This second route may supplement this pathway. All membrane-localized enzymes are coloured dark green in the image. First, dihydroxyacetone phosphate (or glycerone phosphate) from glycolysis is used by the cytosolic enzyme glycerol-3-phosphate dehydrogenase [NAD(+)] to synthesize sn-glycerol 3-phosphate. Second, the mitochondrial outer membrane enzyme glycerol-3-phosphate acyltransferase esterifies an acyl-group to the sn-1 position of sn-glycerol 3-phosphate to form 1-acyl-sn-glycerol 3-phosphate (lysophosphatidic acid or LPA). Third, the enzyme 1-acyl-sn-glycerol-3-phosphate acyltransferase converts LPA into phosphatidic acid (PA or 1,2-diacyl-sn-glycerol 3-phosphate) by esterifying an acyl-group to the sn-2 position of the glycerol backbone. PA is then transferred to the inner mitochondrial membrane to continue cardiolipin synthesis. Fourth, magnesium-dependent phosphatidate cytidylyltransferase catalyzes the conversion of PA into CDP-diacylglycerol. Fifth, CDP-diacylglycerol--glycerol-3-phosphate 3-phosphatidyltransferase synthesizes phosphatidylglycerophosphate (PGP). Sixth, phosphatidylglycerophosphatase and protein-tyrosine phosphatase dephosphorylates PGP to form phosphatidylglycerol (PG). Last, cardiolipin synthase catalyzes the synthesis of cardiolipin by transferring a phosphatidyl group from a second CDP-diacylglycerol to PG. It requires a divalent metal cation cofactor.

Reactions among these elements
1. Dihydroxyacetone phosphate + NADH => Glycerol 3-phosphate + NAD; catalyst: Glycerol-3-phosphate dehydrogenase [NAD(+)], cytoplasmic (GPD1)

Proteins
Glycerol-3-phosphate dehydrogenase [NAD(+)], cytoplasmic (GPD1, P21695); 1-Acyl-sn-glycerol-3-phosphate acyltransferase epsilon (AGPAT5, Q9NUQ2); Phosphatidate cytidylyltransferase 2 (CDS2, O95674); CDP-diacylglycerol--glycerol-3-phosphate 3-phosphatidyltransferase, mitochondrial (PGS1, Q32NB8); Phosphatidylglycerophosphatase and protein-tyrosine phosphatase 1 (PTPMT1, Q8WUK0); Cardiolipin synthase (CRLS1, Q9UJA2); Glycerol-3-phosphate acyltransferase

Genes in the diagram
GPAM

Metabolites
CDP-DG(i-21:0/i-21:0); Coenzyme A; Cytidine monophosphate; Cytidine triphosphate; Dihydroxyacetone phosphate; Glycerol 3-phosphate; Hydrogen Ion; Isotetradecanoyl-CoA; NAD; NADH; PG(16:0/16:0); Phosphate; Pyrophosphate; Tridecanoyl-CoA; Water

References
PMID 16678169, PMID 21173190, PMID 22409430, PMID 16460752, PMID 24549054, PMID 7772607, PMID 14702039, PMID 17974005